One subsystem of Path2Models BMID000000142670, a genome-scale metabolic model of Blattabacterium sp. (Blaberus giganteus): 10 reactions and 8 genes.
The model assigns no subsystems; reactions are grouped by the KEGG pathway of their KEGG reaction, so a group may be only a fragment of its pathway. Arrows are two-way because the pipeline did not curate directions.

- D-fructofuranose 1,6-bisphosphate(4-) <=> D-glyceraldehyde 3-phosphate + glycerone phosphate in the intracellular. D-fructose-1,6-bisphosphate D-glyceraldehyde-3-phosphate-lyase (glycerone-phosphate-forming) (EC 4.1.2.13), encoded by BGIGA_160.
- sedoheptulose 7-phosphate(2-) + D-glyceraldehyde 3-phosphate <=> D-xylulose 5-phosphate(2-) + D-ribose 5-phosphate in the intracellular. Sedoheptulose-7-phosphate:D-glyceraldehyde-3-phosphate glycolaldehyde transferase (EC 2.2.1.1), encoded by BGIGA_231 or BGIGA_232.
- H(+) + AMP + 5-phosphoribosyl diphosphate <=> ATP + D-ribose 5-phosphate in the intracellular. ATP:D-ribose-5-phosphate diphosphotransferase (EC 2.7.6.1), encoded by BGIGA_139.
- D-ribulose 5-phosphate(2-) <=> D-ribose 5-phosphate in the intracellular. D-ribose-5-phosphate aldose-ketose-isomerase (EC 5.3.1.20, 5.3.1.6), encoded by BGIGA_338.
- D-xylulose 5-phosphate(2-) <=> D-ribulose 5-phosphate(2-) in the intracellular. D-Ribulose-5-phosphate 3-epimerase (EC 5.1.3.1), encoded by BGIGA_287.
- D-xylulose 5-phosphate(2-) + D-erythrose 4-phosphate(2-) <=> D-glyceraldehyde 3-phosphate + beta-D-fructofuranose 6-phosphate(2-) in the intracellular. D-Fructose 6-phosphate:D-glyceraldehyde-3-phosphate glycolaldehyde transferase (EC 2.2.1.1), encoded by BGIGA_231 or BGIGA_232.
- D-erythrose 4-phosphate(2-) + beta-D-fructofuranose 6-phosphate(2-) <=> sedoheptulose 7-phosphate(2-) + D-glyceraldehyde 3-phosphate in the intracellular. sedoheptulose-7-phosphate:D-glyceraldehyde-3-phosphate glyceronetransferase (EC 2.2.1.2), encoded by BGIGA_413.
- H2O + D-fructofuranose 1,6-bisphosphate(4-) <=> beta-D-fructofuranose 6-phosphate(2-) + phosphate in the intracellular. D-Fructose-1,6-bisphosphate 1-phosphohydrolase (EC 3.1.3.11), encoded by BGIGA_127.
- H(+) + D-fructofuranose 1,6-bisphosphate(4-) + ADP <=> ATP + beta-D-fructofuranose 6-phosphate(2-) in the intracellular. ATP:D-fructose-6-phosphate 1-phosphotransferase (EC 2.7.1.11), encoded by BGIGA_127.
- H(+) + AMP + D-fructofuranose 1,6-bisphosphate(4-) <=> ADP + beta-D-fructofuranose 6-phosphate(2-) in the intracellular. ADP:D-fructose-6-phosphate 1-phosphotransferase (EC 2.7.1.146), encoded by BGIGA_127.

Subsystem: Pentose phosphate pathway